histidinebiosynthesis in an organism or community that the file does not name
Subsystem of Core_model_1_0_0_alpha (Subasree514/Flux_Simulations), a genome-scale metabolic model of an organism or community that the file does not name. It holds 10 reactions.

1. ATPPHOSPHORIBOSYLTRANS-RXN:NIL (ATPPHOSPHORIBOSYLTRANS_RXN_p), EC 2.4.2.17
   PRPP + ATP -> PPi + PHOSPHORIBOSYL-ATP  (plastid)

2. HISTPRATPHYD-RXN:Phosphoribosyl-ATP pyrophosphatase (HISTPRATPHYD_RXN_p), EC 3.6.1.31
   H2O + PHOSPHORIBOSYL-ATP -> PPi + H+ + PHOSPHORIBOSYL-AMP  (plastid)

3. HISTCYCLOHYD-RXN:Phosphoribosyl-AMP cyclohydrolase (HISTCYCLOHYD_RXN_p), EC 3.5.4.19
   PHOSPHORIBOSYL-AMP + H2O -> PHOSPHORIBOSYL-FORMIMINO-AICAR-P  (plastid)

4. PRIBFAICARPISOM-RXN:N-(5'-phospho-D-ribosylformimino)-5-amino-1-(5''-phosphoribosyl)-4- imidazole carboxamide isomerase (PRIBFAICARPISOM_RXN_p), EC 5.3.1.16
   PHOSPHORIBOSYL-FORMIMINO-AICAR-P -> PHOSPHORIBULOSYL-FORMIMINO-AICAR-P  (plastid)

5. GLUTAMIDOTRANS-RXN:NIL (GLUTAMIDOTRANS_RXN_p), EC 2.4.2.-
   PHOSPHORIBULOSYL-FORMIMINO-AICAR-P + L-Glutamine -> H+ + AICAR + D-ERYTHRO-IMIDAZOLE-GLYCEROL-P + L-Glutamate  (plastid)

6. IMIDPHOSDEHYD-RXN:Imidazoleglycerol-phosphate dehydratase (IMIDPHOSDEHYD_RXN_p), EC 4.2.1.19
   D-ERYTHRO-IMIDAZOLE-GLYCEROL-P -> IMIDAZOLE-ACETOL-P + H2O  (plastid)

7. HISTAMINOTRANS-RXN:Histidinol-phosphate aminotransferase (HISTAMINOTRANS_RXN_p), EC 2.6.1.9
   L-Glutamate + IMIDAZOLE-ACETOL-P -> 2-KETOGLUTARATE + L-HISTIDINOL-P  (plastid)

8. HISTIDPHOS-RXN:Histidinol-phosphatase (HISTIDPHOS_RXN_p), EC 3.1.3.15
   L-HISTIDINOL-P + H2O -> L-Histidinol + Pi  (plastid)

9. HISTOLDEHYD-RXN:Histidinol dehydrogenase (HISTOLDEHYD_RXN_p), EC 1.1.1.23
   NAD + L-Histidinol -> H+ + L-Histidinal + NADH  (plastid)

10. HISTALDEHYD-RXN:Histidinol dehydrogenase (HISTALDEHYD_RXN_p), EC 1.1.1.23
   H2O + L-Histidinal + NAD -> 2 H+ + NADH + L-Histidine  (plastid)